One subsystem of Lactobacillus delbrueckii subsp. sunkii strain JCM 17838 (Tjmoutinho/Lactobacillus), a genome-scale metabolic model of Lactobacillus delbrueckii subsp. allosunkii: 6 reactions and 6 genes.
The model file names no subsystems; reactions are grouped by the subsystem or pathway that their identifiers have in BiGG, VMH, KEGG or MetaCyc, so a group may be only a fragment of its pathway.

1. D-xylose aldose-ketose-isomerase, EC 5.3.1.5
   Xylose <-> D-Lyxulose  (cytosol)
   Genes: 1050107_._4_._peg_._629

2. UTP:alpha-D-glucose-1-phosphate uridylyltransferase, EC 2.7.7.9
   UTP + Glucose-1-phosphate <-> PPi + UDP-glucose  (cytosol)
   Genes: 1050107_._4_._peg_._514

3. rxn05122, EC 3.2.1.67
   H2O + Digalacturonate <-> 2 D-Galacturonate  (cytosol)
   Genes: 1050107_._4_._peg_._193

4. L-Arabitol:NADP+ 1-oxidoreductase, EC 1.1.1.21
   NADP + L-Lyxitol <-> NADPH + H+ + L-Arabinose  (cytosol)
   Genes: 1050107_._4_._peg_._94

5. L-Arabinose aldose-ketose-isomerase, EC 5.3.1.4
   L-Arabinose <-> L-Ribulose  (cytosol)
   Genes: 1050107_._4_._peg_._56

6. L-xylulose 1-phosphate glycolaldehyde-lyase (glycerone-phosphate-forming), EC 4.1.2.19
   L-Xylulose 1-phosphate <-> Glycerone-phosphate + Glycolaldehyde  (cytosol)
   Genes: 1050107_._4_._peg_._493

Genes: 1050107_._4_._peg_._56, 1050107_._4_._peg_._629, 1050107_._4_._peg_._514, 1050107_._4_._peg_._193, 1050107_._4_._peg_._94, 1050107_._4_._peg_._493

Subsystem: Pentose and glucuronate interconversions